One subsystem of Unconfirmed_Organism:___SEED_model (rprops/Ramlibacter--CW), a genome-scale metabolic model of an organism or community that the file does not name: 12 reactions and 13 genes.
The model file names no subsystems; reactions are grouped by the subsystem or pathway that their identifiers have in BiGG, VMH, KEGG or MetaCyc, so a group may be only a fragment of its pathway.

1. 5-Amino-2-oxopentanoate:2-oxoglutarate aminotransferase, EC 2.6.1.9
   2-Oxoglutarate + L-histidinol-phosphate <=> L-Glutamate + imidazole acetol-phosphate  (cytosol_0)
   Genes: unknown gene and Ga0182879_106275

2. 1 5 phospho D ribosyl ATP diphosphate phospho alpha D ribosyl transferase, EC 2.4.2.17
   ATP + PRPP => PPi + H+ + Phosphoribosyl-ATP  (cytosol_0)
   Genes: Ga0182879_106271

3. Phosphoribosyl-ATP pyrophosphohydrolase, EC 3.6.1.31
   H2O + Phosphoribosyl-ATP => PPi + 2 H+ + Phosphoribosyl-AMP  (cytosol_0)
   Genes: Ga0182879_106280 and Ga0182879_106281

4. 1-(5-phospho-D-ribosyl)-AMP 1,6-hydrolase, EC 3.5.4.19
   H2O + Phosphoribosyl-AMP <=> phosphoribosylformiminoaicar-phosphate  (cytosol_0)
   Genes: Ga0182879_106281 and Ga0182879_106280

5. N 5 Phospho D ribosylformimino 5 amino 1 5 phospho D ribosyl 4 imidazolecarboxamide ketol isomerase, EC 5.3.1.16
   H+ + phosphoribosylformiminoaicar-phosphate <=> phosphoribulosylformimino-AICAR-phosphate  (cytosol_0)
   Genes: Ga0182879_106278

6. Imidazole-glycerol-3-phosphate synthase, EC 2.4.2.-, 4.1.3.-, 4.3.2.10
   L-Glutamine + phosphoribulosylformimino-AICAR-phosphate => L-Glutamate + 2 H+ + D-erythro-imidazol-glycerol-phosphate + AICAR  (cytosol_0)
   Genes: Ga0182879_106279 and Ga0182879_106277

7. D-erythro-1-(Imidazol-4-yl)glycerol 3-phosphate hydro-lyase, EC 4.2.1.19
   D-erythro-imidazol-glycerol-phosphate => H2O + imidazole acetol-phosphate  (cytosol_0)
   Genes: Ga0182879_106276

8. L-Histidinol-phosphate phosphohydrolase, EC 3.1.3.15
   H2O + L-histidinol-phosphate => Phosphate + L-Histidinol  (cytosol_0)
   Genes: Ga0182879_100813

9. L-Histidinol:NAD+ oxidoreductase, EC 1.1.1.23
   NAD + L-Histidinol <=> NADH + H+ + L-Histidinal  (cytosol_0)
   Genes: Ga0182879_106272 or Ga0182879_106272

10. L-Histidinal:NAD+ oxidoreductase, EC 1.1.1.23
   H2O + NAD + L-Histidinal => NADH + 2 H+ + L-Histidine  (cytosol_0)
   Genes: Ga0182879_106272 or Ga0182879_106272

11. 4-imidazolone-5-propanoate amidohydrolase, EC 3.5.2.7
   H2O + H+ + 4-Imidazolone-5-propanoate => N-Formimino-L-glutamate  (cytosol_0)
   Genes: Ga0182879_10636

12. Imidazole acetaldehyde:NAD+ oxidoreductase, EC 1.2.1.3
   H2O + NAD + Imidazole acetaldehyde => NADH + 2 H+ + 4-Imidazoleacetate  (cytosol_0)
   Genes: Ga0182879_101115 or Ga0182879_10892

Subsystem: Histidine metabolism